model_tgondii_dss (BioSystemsUM/merlinv4_paper): Thiamine metabolism
Organism: Toxoplasma gondii ME49
6 reactions and 23 genes.

- L-Cysteine + [Enzyme]-cysteine <-> L-Alanine + [Enzyme]-S-sulfanylcysteine in the inside. [Enzyme]-cysteine + L-Cysteine <=> [Enzyme]-S-sulfanylcysteine + L-Alanine (EC 2.8.1.7), encoded by TGME49_300120 or TGME49_216170 or TGME49_211090 or TGME49_328400.
- Pyruvate + D-Glyceraldehyde 3-phosphate <-> 1-Deoxy-D-xylulose 5-phosphate + CO2 in the inside. Pyruvate + D-Glyceraldehyde 3-phosphate <=> 1-Deoxy-D-xylulose 5-phosphate + CO2 (EC 2.2.1.7), encoded by TGME49_208820.
- Thiamine + ATP <-> AMP + Thiamin diphosphate in the inside. ATP + Thiamine <=> AMP + Thiamin diphosphate (EC 2.7.6.2), encoded by TGME49_215250.
- Thiamin diphosphate + ADP <-> Thiamin triphosphate + AMP in the inside. Thiamin diphosphate + ADP <=> Thiamin triphosphate + AMP (EC 2.7.4.3), encoded by TGME49_307603 or TGME49_281970 or TGME49_288320 or TGME49_258640 or TGME49_230460 or TGME49_224900 or TGME49_233400.
- H2O + Thiamin diphosphate <-> Thiamin monophosphate + Orthophosphate in the inside. Thiamin diphosphate + H2O <=> Thiamin monophosphate + Orthophosphate (EC 3.6.1.15), encoded by TGME49_278878 or TGME49_277720 or TGME49_277270 or TGME49_277240 or TGME49_278882 or TGME49_225290.
- H2O + Thiamin monophosphate <-> Thiamine + Orthophosphate in the inside. Thiamin monophosphate + H2O <=> Thiamine + Orthophosphate (EC 3.1.3.100, 3.1.3.1, 3.1.3.2), encoded by TGME49_297650 or TGME49_228160 or GAP50 [TGME49_219320] or IMC2A [TGME49_228170].